Pathway: Cationic antimicrobial peptide (CAMP) resistance - Streptococcus equi subsp. equi 4047
KEGG pathway seu01503
Organism: Streptococcus equi subsp. equi 4047 (Prokaryotes > Bacteria > Bacilli > Streptococcus)
Genes are placed on KEGG's reference pathway by orthology. The organism may not use every step.
Class: Human Diseases > Drug resistance: antimicrobial

## Interactions and regulation (reference wiring, genes placed by orthology)
* SEQ_1450 [dltD] binds SEQ_1452 [dltB].
* SEQ_1451 [dltC] binds D-Alanine.

## Genes
* SEQ_2237: serine protease [K04771; EC 3.4.21.107]
* SEQ_1657: putative cyclophilin type peptidyl-prolyl cis-trans isomerase [K03767; EC 5.2.1.8]
* SEQ_1453: D-alanine--poly(phosphoribitol) ligase subunit 1 [K03367; EC 6.1.1.13]
* SEQ_1452: putative activated D-alanine transport protein [K03739]
* SEQ_1451: D-alanyl carrier protein [K14188; EC 6.1.1.13]
* SEQ_1450: putative D-alanyl-lipoteichoic acid biosynthesis protein [K03740]
